AGORA2 Oscillibacter nov ERR1022355, a genome-scale metabolic model of Oscillibacter nov ERR1022355: subsystems with one or two reactions
Reactions are grouped by the subsystem they have in other AGORA2 strains.

Carbon fixation pathways in prokaryotes
1. 3-Hydroxypropionyl-CoA hydro-lyase
   3-hydroxypropanoyl-CoA(4-) <-> H2O + acryloyl-CoA(4-)  (cytoplasm)
   Genes: ERR1022355.contigs.RAST.CDS.123 or ERR1022355.contigs.RAST.CDS.122 or ERR1022355.contigs.RAST.CDS.143

Tryptophan metabolism
1. Acetyl Coenzyme A C-Acetyltransferase, EC 2.3.1.9
   2 Acetyl-CoA <-> Acetoacetyl-CoA + CoA  (cytoplasm)
   Genes: ERR1022355.contigs.RAST.CDS.314 or ERR1022355.contigs.RAST.CDS.125 or ERR1022355.contigs.RAST.CDS.125 or ERR1022355.contigs.RAST.CDS.314

Phosphonate and phosphinate metabolism
1. 2 aminoethylphosphonate pyruvate transaminase, EC 2.6.1.37
   (2-Aminoethyl)phosphonate + Pyruvate -> L-alanine + Phosphonoacetaldehyde  (cytoplasm)
   Genes: ERR1022355.contigs.RAST.CDS.631

Glutathione metabolism
1. Alanyl Aminopeptidase (Cys-Gly), EC 3.4.11.1, 3.4.11.2, 3.4.11.23, 3.4.13.-, 3.4.13.18
   L-cysteinylglycine + H2O -> L-cysteine + Glycine  (cytoplasm)
   Genes: ERR1022355.contigs.RAST.CDS.1285 or ERR1022355.contigs.RAST.CDS.2874 or ERR1022355.contigs.RAST.CDS.1395 or ERR1022355.contigs.RAST.CDS.1536
2. Gamma-glutamyltransferase, EC 2.3.2.2
   L-cysteinylglycine + L-glutamate -> Reduced glutathione + H2O  (cytoplasm)

Biotin metabolism
1. biotin-carboxyl-carrier-protein:carbon-dioxide ligase (ADP-forming)
   Holocarboxylase (biotin covalent bound to Lys residue of apoC) + ATP + Bicarbonate -> ADP + Carboxybiotin-carboxyl-carrier protein + H+ + phosphate  (cytoplasm)
   Genes: ERR1022355.contigs.RAST.CDS.2104 and ERR1022355.contigs.RAST.CDS.2105 and unknown genes

Benzoate degradation
1. 4-carboxymuconolactone decarboxylase, EC 4.1.1.44
   2-Carboxy-2,5-dihydro-5-oxofuran-2-acetate + H+ -> 5-Oxo-4,5-dihydrofuran-2-acetate + CO2  (cytoplasm)
   Genes: ERR1022355.contigs.RAST.CDS.263 or ERR1022355.contigs.RAST.CDS.2059

Galactose metabolism
1. UTP-Glucose-1-Phosphate Uridylyltransferase, EC 2.7.7.9
   D-Glucose 1-phosphate + H+ + UTP <-> Diphosphate + UDPglucose  (cytoplasm)

tRNA Charging
1. Glutamyl-tRNA synthetase, EC 6.1.1.17
   ATP + L-glutamate + tRNA (Glu) -> AMP + L-Glutamyl-tRNA(Glu) + Diphosphate  (cytoplasm)
   Genes: ERR1022355.contigs.RAST.CDS.2999

Miscellaneous
1. Carboxylic Acid Dissociation, EC 4.2.1.1
   CO2 + H2O <-> H+ + Bicarbonate  (cytoplasm)

Squalene and cholesterol synthesis
1. Isopentenyl-Diphosphate D-Isomerase, EC 5.3.3.2
   Isopentenyl diphosphate <-> Dimethylallyl diphosphate  (cytoplasm)

Aminophosphonate metabolism
1. phosphonoacetaldehyde hydrolase, EC 3.11.1.1
   H2O + Phosphonoacetaldehyde -> Acetaldehyde + phosphate  (cytoplasm)
   Genes: ERR1022355.contigs.RAST.CDS.630

Oxidative phosphorylation
1. Inorganic Diphosphatase, EC 3.6.1.1
   H2O + Diphosphate -> H+ + 2 phosphate  (cytoplasm)
   Genes: ERR1022355.contigs.RAST.CDS.1397

Propanoate metabolism
1. Phosphate acetyltransferase, EC 2.3.1.8
   phosphate + Propanoyl-CoA -> CoA + Propanoyl phosphate  (cytoplasm)
   Genes: ERR1022355.contigs.RAST.CDS.1924
2. Propionate kinase, EC 2.7.2.1
   ADP + Propanoyl phosphate <-> ATP + Propionate  (cytoplasm)
   Genes: ERR1022355.contigs.RAST.CDS.1556

Lipoate metabolism
1. RE1944, EC 2.3.1.65
   ATP + Lipoate <-> lipoyl-AMP(1-) + Diphosphate  (cytoplasm)
   Genes: ERR1022355.contigs.RAST.CDS.2127

Selenoamino acid metabolism
1. Selenophosphate Synthase, EC 2.7.9.3
   ATP + H2O + Selenide -> AMP + phosphate + Selenophosphate  (cytoplasm)
   Genes: ERR1022355.contigs.RAST.CDS.2720

Naphthalene degradation
1. Acetyl-CoA:acetoacetyl-CoA transferase, alpha subunit (EC 2.8.3.8), EC 2.8.3.-
   Naphthyl-2-methyl-succinic acid + Succinyl-CoA <-> Naphthyl-2-methyl-succinyl-CoA + Succinate  (cytoplasm)
   Genes: ERR1022355.contigs.RAST.CDS.1960 and unknown gene

ROS detoxification
1. Superoxide Dismutase, EC 1.15.1.1
   2 H+ + 2 superoxide -> Hydrogen peroxide + O2  (cytoplasm)
   Genes: ERR1022355.contigs.RAST.CDS.1468
2. hydrogen peroxide reductase (thioredoxin), EC 1.11.1.7
   Hydrogen peroxide + Reduced thioredoxin -> 2 H2O + Oxidized thioredoxin  (cytoplasm)
   Genes: ERR1022355.contigs.RAST.CDS.1711 or ERR1022355.contigs.RAST.CDS.918

Sulfur metabolism
1. Thioredoxin reductase (EC 1.8.1.9)
   H+ + NADPH + Oxidized thioredoxin <-> NADP+ + Reduced thioredoxin  (cytoplasm)
   Genes: ERR1022355.contigs.RAST.CDS.1712 or ERR1022355.contigs.RAST.CDS.2583 or ERR1022355.contigs.RAST.CDS.919